Organism: Homo sapiens

Associated metabolites:
PC(20:5(5Z,8Z,10E,14Z,17Z)-OH(12)/18:3(6Z,9Z,12Z)); PC(20:5(5Z,8Z,10E,14Z,17Z)-OH(12)/18:3(9Z,12Z,15Z)); PC(20:5(5Z,8Z,10E,14Z,17Z)-OH(12)/18:4(6Z,9Z,12Z,15Z)); PC(20:5(5Z,8Z,10E,14Z,17Z)-OH(12)/20:0); PC(20:5(5Z,8Z,10E,14Z,17Z)-OH(12)/20:1(11Z)); PC(20:5(5Z,8Z,10E,14Z,17Z)-OH(12)/20:2(11Z,14Z)); PC(20:5(5Z,8Z,10E,14Z,17Z)-OH(12)/20:3(5Z,8Z,11Z)); PC(20:5(5Z,8Z,10E,14Z,17Z)-OH(12)/20:3(8Z,11Z,14Z)); PC(20:5(5Z,8Z,10E,14Z,17Z)-OH(12)/20:4(5Z,8Z,11Z,14Z)); PC(20:5(5Z,8Z,10E,14Z,17Z)-OH(12)/20:4(8Z,11Z,14Z,17Z)); PC(20:5(5Z,8Z,10E,14Z,17Z)-OH(12)/20:5(5Z,8Z,11Z,14Z,17Z)); PC(20:5(5Z,8Z,10E,14Z,17Z)-OH(12)/22:0); PC(20:5(5Z,8Z,10E,14Z,17Z)-OH(12)/22:1(13Z)); PC(20:5(5Z,8Z,10E,14Z,17Z)-OH(12)/22:2(13Z,16Z)); PC(20:5(5Z,8Z,10E,14Z,17Z)-OH(12)/22:3(10Z,13Z,16Z)); PC(20:5(5Z,8Z,10E,14Z,17Z)-OH(12)/22:4(7Z,10Z,13Z,16Z)); PC(20:5(5Z,8Z,10E,14Z,17Z)-OH(12)/22:5(4Z,7Z,10Z,13Z,16Z)); PC(20:5(5Z,8Z,10E,14Z,17Z)-OH(12)/22:5(7Z,10Z,13Z,16Z,19Z)); PC(20:5(5Z,8Z,10E,14Z,17Z)-OH(12)/22:6(4Z,7Z,10Z,13Z,16Z,19Z)); PC(20:5(5Z,8Z,10E,14Z,17Z)-OH(12)/24:0); PC(20:5(5Z,8Z,10E,14Z,17Z)-OH(12)/24:1(15Z)); PC(20:5(5Z,8Z,10E,14Z,17Z)-OH(12)/2:0); PC(20:5(5Z,8Z,10E,14Z,17Z)-OH(12)/DiMe(11,3)); PC(20:5(5Z,8Z,10E,14Z,17Z)-OH(12)/DiMe(11,5)); PC(20:5(5Z,8Z,10E,14Z,17Z)-OH(12)/DiMe(13,5)); PC(20:5(5Z,8Z,10E,14Z,17Z)-OH(12)/DiMe(9,3)); PC(20:5(5Z,8Z,10E,14Z,17Z)-OH(12)/DiMe(9,5)); PC(20:5(5Z,8Z,10E,14Z,17Z)-OH(12)/P-16:0); PC(20:5(5Z,8Z,10E,14Z,17Z)-OH(12)/P-18:0); PC(20:5(5Z,8Z,10E,14Z,17Z)-OH(12)/P-18:1(11Z)); PC(20:5(5Z,8Z,10E,14Z,17Z)-OH(12)/P-18:1(9Z)); PC(20:5(5Z,8Z,11Z,14Z,16E)-OH(18)/14:0); PC(20:5(5Z,8Z,11Z,14Z,16E)-OH(18)/14:1(9Z)); PC(20:5(5Z,8Z,11Z,14Z,16E)-OH(18)/15:0); PC(20:5(5Z,8Z,11Z,14Z,16E)-OH(18)/16:0); PC(20:5(5Z,8Z,11Z,14Z,16E)-OH(18)/16:1(9Z)); PC(20:5(5Z,8Z,11Z,14Z,16E)-OH(18)/17:0); PC(20:5(5Z,8Z,11Z,14Z,16E)-OH(18)/18:0); PC(20:5(5Z,8Z,11Z,14Z,16E)-OH(18)/18:1(11Z)); PC(20:5(5Z,8Z,11Z,14Z,16E)-OH(18)/18:1(9Z)); PC(20:5(5Z,8Z,11Z,14Z,16E)-OH(18)/18:2(9Z,12Z)); PC(20:5(5Z,8Z,11Z,14Z,16E)-OH(18)/18:3(6Z,9Z,12Z)); PC(20:5(5Z,8Z,11Z,14Z,16E)-OH(18)/18:3(9Z,12Z,15Z)); PC(20:5(5Z,8Z,11Z,14Z,16E)-OH(18)/18:4(6Z,9Z,12Z,15Z)); PC(20:5(5Z,8Z,11Z,14Z,16E)-OH(18)/20:0); PC(20:5(5Z,8Z,11Z,14Z,16E)-OH(18)/20:1(11Z)); PC(20:5(5Z,8Z,11Z,14Z,16E)-OH(18)/20:2(11Z,14Z)); PC(20:5(5Z,8Z,11Z,14Z,16E)-OH(18)/20:3(5Z,8Z,11Z)); PC(20:5(5Z,8Z,11Z,14Z,16E)-OH(18)/20:3(8Z,11Z,14Z)); PC(20:5(5Z,8Z,11Z,14Z,16E)-OH(18)/20:4(5Z,8Z,11Z,14Z)); PC(20:5(5Z,8Z,11Z,14Z,16E)-OH(18)/20:4(8Z,11Z,14Z,17Z)); PC(20:5(5Z,8Z,11Z,14Z,16E)-OH(18)/20:5(5Z,8Z,11Z,14Z,17Z)); PC(20:5(5Z,8Z,11Z,14Z,16E)-OH(18)/22:0); PC(20:5(5Z,8Z,11Z,14Z,16E)-OH(18)/22:1(13Z)); PC(20:5(5Z,8Z,11Z,14Z,16E)-OH(18)/22:2(13Z,16Z)); PC(20:5(5Z,8Z,11Z,14Z,16E)-OH(18)/22:3(10Z,13Z,16Z)); PC(20:5(5Z,8Z,11Z,14Z,16E)-OH(18)/22:4(7Z,10Z,13Z,16Z)); PC(20:5(5Z,8Z,11Z,14Z,16E)-OH(18)/22:5(4Z,7Z,10Z,13Z,16Z)); PC(20:5(5Z,8Z,11Z,14Z,16E)-OH(18)/22:5(7Z,10Z,13Z,16Z,19Z)); PC(20:5(5Z,8Z,11Z,14Z,16E)-OH(18)/22:6(4Z,7Z,10Z,13Z,16Z,19Z)); PC(20:5(5Z,8Z,11Z,14Z,16E)-OH(18)/24:0); PC(20:5(5Z,8Z,11Z,14Z,16E)-OH(18)/24:1(15Z)); PC(20:5(5Z,8Z,11Z,14Z,16E)-OH(18)/2:0); PC(20:5(5Z,8Z,11Z,14Z,16E)-OH(18)/DiMe(11,3)); PC(20:5(5Z,8Z,11Z,14Z,16E)-OH(18)/DiMe(11,5)); PC(20:5(5Z,8Z,11Z,14Z,16E)-OH(18)/DiMe(13,5)); PC(20:5(5Z,8Z,11Z,14Z,16E)-OH(18)/DiMe(9,3)); PC(20:5(5Z,8Z,11Z,14Z,16E)-OH(18)/DiMe(9,5)); PC(20:5(5Z,8Z,11Z,14Z,16E)-OH(18)/P-16:0); PC(20:5(5Z,8Z,11Z,14Z,16E)-OH(18)/P-18:0); PC(20:5(5Z,8Z,11Z,14Z,16E)-OH(18)/P-18:1(11Z)); PC(20:5(5Z,8Z,11Z,14Z,16E)-OH(18)/P-18:1(9Z)); PC(20:5(5Z,8Z,11Z,14Z,16E)-OH(18R)/14:0); PC(20:5(5Z,8Z,11Z,14Z,16E)-OH(18R)/14:1(9Z)); PC(20:5(5Z,8Z,11Z,14Z,16E)-OH(18R)/15:0); PC(20:5(5Z,8Z,11Z,14Z,16E)-OH(18R)/16:0); PC(20:5(5Z,8Z,11Z,14Z,16E)-OH(18R)/16:1(9Z)); PC(20:5(5Z,8Z,11Z,14Z,16E)-OH(18R)/17:0); PC(20:5(5Z,8Z,11Z,14Z,16E)-OH(18R)/18:0); PC(20:5(5Z,8Z,11Z,14Z,16E)-OH(18R)/18:1(11Z)); PC(20:5(5Z,8Z,11Z,14Z,16E)-OH(18R)/18:1(9Z)); PC(20:5(5Z,8Z,11Z,14Z,16E)-OH(18R)/18:2(9Z,12Z)); PC(20:5(5Z,8Z,11Z,14Z,16E)-OH(18R)/18:3(6Z,9Z,12Z)); PC(20:5(5Z,8Z,11Z,14Z,16E)-OH(18R)/18:3(9Z,12Z,15Z)); PC(20:5(5Z,8Z,11Z,14Z,16E)-OH(18R)/18:4(6Z,9Z,12Z,15Z)); PC(20:5(5Z,8Z,11Z,14Z,16E)-OH(18R)/20:0); PC(20:5(5Z,8Z,11Z,14Z,16E)-OH(18R)/20:1(11Z)); PC(20:5(5Z,8Z,11Z,14Z,16E)-OH(18R)/20:2(11Z,14Z)); PC(20:5(5Z,8Z,11Z,14Z,16E)-OH(18R)/20:3(5Z,8Z,11Z)); PC(20:5(5Z,8Z,11Z,14Z,16E)-OH(18R)/20:3(8Z,11Z,14Z)); PC(20:5(5Z,8Z,11Z,14Z,16E)-OH(18R)/20:4(5Z,8Z,11Z,14Z)); PC(20:5(5Z,8Z,11Z,14Z,16E)-OH(18R)/20:4(8Z,11Z,14Z,17Z)); PC(20:5(5Z,8Z,11Z,14Z,16E)-OH(18R)/20:5(5Z,8Z,11Z,14Z,17Z)); PC(20:5(5Z,8Z,11Z,14Z,16E)-OH(18R)/22:0); PC(20:5(5Z,8Z,11Z,14Z,16E)-OH(18R)/22:1(13Z)); PC(20:5(5Z,8Z,11Z,14Z,16E)-OH(18R)/22:2(13Z,16Z)); PC(20:5(5Z,8Z,11Z,14Z,16E)-OH(18R)/22:3(10Z,13Z,16Z)); PC(20:5(5Z,8Z,11Z,14Z,16E)-OH(18R)/22:4(7Z,10Z,13Z,16Z)); PC(20:5(5Z,8Z,11Z,14Z,16E)-OH(18R)/22:5(4Z,7Z,10Z,13Z,16Z)); PC(20:5(5Z,8Z,11Z,14Z,16E)-OH(18R)/22:5(7Z,10Z,13Z,16Z,19Z)); PC(20:5(5Z,8Z,11Z,14Z,16E)-OH(18R)/22:6(4Z,7Z,10Z,13Z,16Z,19Z)); PC(20:5(5Z,8Z,11Z,14Z,16E)-OH(18R)/24:0); PC(20:5(5Z,8Z,11Z,14Z,16E)-OH(18R)/24:1(15Z)); PC(20:5(5Z,8Z,11Z,14Z,16E)-OH(18R)/2:0); PC(20:5(5Z,8Z,11Z,14Z,16E)-OH(18R)/DiMe(11,3)); PC(20:5(5Z,8Z,11Z,14Z,16E)-OH(18R)/DiMe(11,5)); PC(20:5(5Z,8Z,11Z,14Z,16E)-OH(18R)/DiMe(13,5)); PC(20:5(5Z,8Z,11Z,14Z,16E)-OH(18R)/DiMe(9,3)); PC(20:5(5Z,8Z,11Z,14Z,16E)-OH(18R)/DiMe(9,5)); PC(20:5(5Z,8Z,11Z,14Z,16E)-OH(18R)/P-16:0); PC(20:5(5Z,8Z,11Z,14Z,16E)-OH(18R)/P-18:0); PC(20:5(5Z,8Z,11Z,14Z,16E)-OH(18R)/P-18:1(11Z)); PC(20:5(5Z,8Z,11Z,14Z,16E)-OH(18R)/P-18:1(9Z)); PC(20:5(5Z,8Z,11Z,14Z,17Z)/18:1(12Z)-2OH(9,10)); PC(20:5(5Z,8Z,11Z,14Z,17Z)/18:1(12Z)-O(9S,10R)); PC(20:5(5Z,8Z,11Z,14Z,17Z)/18:1(9Z)-O(12,13)); PC(20:5(5Z,8Z,11Z,14Z,17Z)/18:2(10E,12Z)+=O(9)); PC(20:5(5Z,8Z,11Z,14Z,17Z)/18:2(9Z,11E)+=O(13)); PC(20:5(5Z,8Z,11Z,14Z,17Z)/18:3(10,12,15)-OH(9)); PC(20:5(5Z,8Z,11Z,14Z,17Z)/18:3(9,11,15)-OH(13)); PC(20:5(5Z,8Z,11Z,14Z,17Z)/20:3(5Z,11Z,14Z)-O(8,9)); PC(20:5(5Z,8Z,11Z,14Z,17Z)/20:3(5Z,8Z,11Z)-O(14R,15S)); PC(20:5(5Z,8Z,11Z,14Z,17Z)/20:3(5Z,8Z,14Z)-O(11S,12R)); PC(20:5(5Z,8Z,11Z,14Z,17Z)/20:3(6,8,11)-OH(5)); PC(20:5(5Z,8Z,11Z,14Z,17Z)/20:3(8Z,11Z,14Z)-2OH(5,6)); PC(20:5(5Z,8Z,11Z,14Z,17Z)/20:3(8Z,11Z,14Z)-O(5,6)); PC(20:5(5Z,8Z,11Z,14Z,17Z)/20:4(5E,8Z,12Z,14Z)-OH(11R)); PC(20:5(5Z,8Z,11Z,14Z,17Z)/20:4(5Z,7E,11Z,14Z)-OH(9)); PC(20:5(5Z,8Z,11Z,14Z,17Z)/20:4(5Z,8Z,10E,14Z)-OH(12S)); PC(20:5(5Z,8Z,11Z,14Z,17Z)/20:4(5Z,8Z,11Z,13E)+=O(15)); PC(20:5(5Z,8Z,11Z,14Z,17Z)/20:4(5Z,8Z,11Z,13E)-OH(15S)); PC(20:5(5Z,8Z,11Z,14Z,17Z)/20:4(5Z,8Z,11Z,14Z)-OH(16R)); PC(20:5(5Z,8Z,11Z,14Z,17Z)/20:4(5Z,8Z,11Z,14Z)-OH(17)); PC(20:5(5Z,8Z,11Z,14Z,17Z)/20:4(5Z,8Z,11Z,14Z)-OH(18R)); PC(20:5(5Z,8Z,11Z,14Z,17Z)/20:4(5Z,8Z,11Z,14Z)-OH(19S)); PC(20:5(5Z,8Z,11Z,14Z,17Z)/20:4(5Z,8Z,11Z,14Z)-OH(20)); PC(20:5(5Z,8Z,11Z,14Z,17Z)/20:4(6E,8Z,11Z,13E)-2OH(5S,15S)); PC(20:5(5Z,8Z,11Z,14Z,17Z)/20:4(6E,8Z,11Z,14Z)+=O(5)); PC(20:5(5Z,8Z,11Z,14Z,17Z)/20:4(6E,8Z,11Z,14Z)-OH(5S)); PC(20:5(5Z,8Z,11Z,14Z,17Z)/20:4(6Z,8E,10E,14Z)-2OH(5S,12R)); PC(20:5(5Z,8Z,11Z,14Z,17Z)/20:4(7E,9E,11Z,13E)-3OH(5S,6R,15S)); PC(20:5(5Z,8Z,11Z,14Z,17Z)/20:4(8Z,11Z,14Z,17Z)-2OH(5S,6R)); PC(20:5(5Z,8Z,11Z,14Z,17Z)/20:5(5Z,8Z,10E,14Z,17Z)-OH(12)); PC(20:5(5Z,8Z,11Z,14Z,17Z)/20:5(5Z,8Z,11Z,14Z,16E)-OH(18)); PC(20:5(5Z,8Z,11Z,14Z,17Z)/20:5(5Z,8Z,11Z,14Z,16E)-OH(18R)); PC(20:5(5Z,8Z,11Z,14Z,17Z)/20:5(6E,8Z,11Z,14Z,17Z)-OH(5)); PC(20:5(5Z,8Z,11Z,14Z,17Z)/20:5(7Z,9Z,11E,13E,17Z)-3OH(5,6,15)); PC(20:5(5Z,8Z,11Z,14Z,17Z)/22:5(4Z,7Z,10Z,13Z,19Z)-O(16,17)); PC(20:5(5Z,8Z,11Z,14Z,17Z)/22:6(4Z,7Z,10Z,12E,16Z,19Z)-OH(14)); PC(20:5(5Z,8Z,11Z,14Z,17Z)/22:6(4Z,7Z,10Z,13E,15E,19Z)-OH(17)); PC(20:5(5Z,8Z,11Z,14Z,17Z)/22:6(4Z,7Z,11E,13Z,15E,19Z)-2OH(10S,17)); PC(20:5(5Z,8Z,11Z,14Z,17Z)/22:6(4Z,8Z,10Z,13Z,16Z,19Z)-OH(7)); PC(20:5(5Z,8Z,11Z,14Z,17Z)/22:6(5Z,7Z,10Z,13Z,16Z,19Z)-OH(4)); PC(20:5(5Z,8Z,11Z,14Z,17Z)/22:6(5Z,8E,10Z,13Z,15E,19Z)-2OH(7S, 17S)); PC(20:5(5Z,8Z,11Z,14Z,17Z)/5-iso PGF2VI); PC(20:5(5Z,8Z,11Z,14Z,17Z)/6 keto-PGF1alpha); PC(20:5(5Z,8Z,11Z,14Z,17Z)/LTE4); PC(20:5(5Z,8Z,11Z,14Z,17Z)/PGD1); PC(20:5(5Z,8Z,11Z,14Z,17Z)/PGD2); PC(20:5(5Z,8Z,11Z,14Z,17Z)/PGE1); PC(20:5(5Z,8Z,11Z,14Z,17Z)/PGE2); PC(20:5(5Z,8Z,11Z,14Z,17Z)/PGF1alpha); PC(20:5(5Z,8Z,11Z,14Z,17Z)/PGF2alpha); PC(20:5(5Z,8Z,11Z,14Z,17Z)/PGJ2); PC(20:5(5Z,8Z,11Z,14Z,17Z)/TXB2); PC(20:5(6E,8Z,11Z,14Z,17Z)-OH(5)/14:0); PC(20:5(6E,8Z,11Z,14Z,17Z)-OH(5)/14:1(9Z)); PC(20:5(6E,8Z,11Z,14Z,17Z)-OH(5)/15:0); PC(20:5(6E,8Z,11Z,14Z,17Z)-OH(5)/16:0); PC(20:5(6E,8Z,11Z,14Z,17Z)-OH(5)/16:1(9Z)); PC(20:5(6E,8Z,11Z,14Z,17Z)-OH(5)/17:0); PC(20:5(6E,8Z,11Z,14Z,17Z)-OH(5)/18:0); PC(20:5(6E,8Z,11Z,14Z,17Z)-OH(5)/18:1(11Z)); PC(20:5(6E,8Z,11Z,14Z,17Z)-OH(5)/18:1(9Z)); PC(20:5(6E,8Z,11Z,14Z,17Z)-OH(5)/18:2(9Z,12Z)); PC(20:5(6E,8Z,11Z,14Z,17Z)-OH(5)/18:3(6Z,9Z,12Z)); PC(20:5(6E,8Z,11Z,14Z,17Z)-OH(5)/18:3(9Z,12Z,15Z)); PC(20:5(6E,8Z,11Z,14Z,17Z)-OH(5)/18:4(6Z,9Z,12Z,15Z)); PC(20:5(6E,8Z,11Z,14Z,17Z)-OH(5)/20:0); PC(20:5(6E,8Z,11Z,14Z,17Z)-OH(5)/20:1(11Z)); PC(20:5(6E,8Z,11Z,14Z,17Z)-OH(5)/20:2(11Z,14Z)); PC(20:5(6E,8Z,11Z,14Z,17Z)-OH(5)/20:3(5Z,8Z,11Z)); PC(20:5(6E,8Z,11Z,14Z,17Z)-OH(5)/20:3(8Z,11Z,14Z)); PC(20:5(6E,8Z,11Z,14Z,17Z)-OH(5)/20:4(5Z,8Z,11Z,14Z)); PC(20:5(6E,8Z,11Z,14Z,17Z)-OH(5)/20:4(8Z,11Z,14Z,17Z)); PC(20:5(6E,8Z,11Z,14Z,17Z)-OH(5)/20:5(5Z,8Z,11Z,14Z,17Z)); PC(20:5(6E,8Z,11Z,14Z,17Z)-OH(5)/22:0); PC(20:5(6E,8Z,11Z,14Z,17Z)-OH(5)/22:1(13Z)); PC(20:5(6E,8Z,11Z,14Z,17Z)-OH(5)/22:2(13Z,16Z)); PC(20:5(6E,8Z,11Z,14Z,17Z)-OH(5)/22:3(10Z,13Z,16Z)); PC(20:5(6E,8Z,11Z,14Z,17Z)-OH(5)/22:4(7Z,10Z,13Z,16Z)); PC(20:5(6E,8Z,11Z,14Z,17Z)-OH(5)/22:5(4Z,7Z,10Z,13Z,16Z)); PC(20:5(6E,8Z,11Z,14Z,17Z)-OH(5)/22:5(7Z,10Z,13Z,16Z,19Z)); PC(20:5(6E,8Z,11Z,14Z,17Z)-OH(5)/22:6(4Z,7Z,10Z,13Z,16Z,19Z)); PC(20:5(6E,8Z,11Z,14Z,17Z)-OH(5)/24:0); PC(20:5(6E,8Z,11Z,14Z,17Z)-OH(5)/24:1(15Z)); PC(20:5(6E,8Z,11Z,14Z,17Z)-OH(5)/2:0); PC(20:5(6E,8Z,11Z,14Z,17Z)-OH(5)/DiMe(11,3)); PC(20:5(6E,8Z,11Z,14Z,17Z)-OH(5)/DiMe(11,5)); PC(20:5(6E,8Z,11Z,14Z,17Z)-OH(5)/DiMe(13,5)); PC(20:5(6E,8Z,11Z,14Z,17Z)-OH(5)/DiMe(9,3)); PC(20:5(6E,8Z,11Z,14Z,17Z)-OH(5)/DiMe(9,5)); PC(20:5(6E,8Z,11Z,14Z,17Z)-OH(5)/P-16:0); PC(20:5(6E,8Z,11Z,14Z,17Z)-OH(5)/P-18:0); PC(20:5(6E,8Z,11Z,14Z,17Z)-OH(5)/P-18:1(11Z)); PC(20:5(6E,8Z,11Z,14Z,17Z)-OH(5)/P-18:1(9Z)); PC(20:5(7Z,9Z,11E,13E,17Z)-3OH(5,6,15)/14:0); PC(20:5(7Z,9Z,11E,13E,17Z)-3OH(5,6,15)/14:1(9Z)); PC(20:5(7Z,9Z,11E,13E,17Z)-3OH(5,6,15)/15:0); PC(20:5(7Z,9Z,11E,13E,17Z)-3OH(5,6,15)/16:0); PC(20:5(7Z,9Z,11E,13E,17Z)-3OH(5,6,15)/16:1(9Z)); PC(20:5(7Z,9Z,11E,13E,17Z)-3OH(5,6,15)/17:0); PC(20:5(7Z,9Z,11E,13E,17Z)-3OH(5,6,15)/18:0); PC(20:5(7Z,9Z,11E,13E,17Z)-3OH(5,6,15)/18:1(11Z)); PC(20:5(7Z,9Z,11E,13E,17Z)-3OH(5,6,15)/18:1(9Z)); PC(20:5(7Z,9Z,11E,13E,17Z)-3OH(5,6,15)/18:2(9Z,12Z)); PC(20:5(7Z,9Z,11E,13E,17Z)-3OH(5,6,15)/18:3(6Z,9Z,12Z)); PC(20:5(7Z,9Z,11E,13E,17Z)-3OH(5,6,15)/18:3(9Z,12Z,15Z)); PC(20:5(7Z,9Z,11E,13E,17Z)-3OH(5,6,15)/18:4(6Z,9Z,12Z,15Z)); PC(20:5(7Z,9Z,11E,13E,17Z)-3OH(5,6,15)/20:0); PC(20:5(7Z,9Z,11E,13E,17Z)-3OH(5,6,15)/20:1(11Z)); PC(20:5(7Z,9Z,11E,13E,17Z)-3OH(5,6,15)/20:2(11Z,14Z)); PC(20:5(7Z,9Z,11E,13E,17Z)-3OH(5,6,15)/20:3(5Z,8Z,11Z)); PC(20:5(7Z,9Z,11E,13E,17Z)-3OH(5,6,15)/20:3(8Z,11Z,14Z)); PC(20:5(7Z,9Z,11E,13E,17Z)-3OH(5,6,15)/20:4(5Z,8Z,11Z,14Z)); PC(20:5(7Z,9Z,11E,13E,17Z)-3OH(5,6,15)/20:4(8Z,11Z,14Z,17Z)); PC(20:5(7Z,9Z,11E,13E,17Z)-3OH(5,6,15)/20:5(5Z,8Z,11Z,14Z,17Z)); PC(20:5(7Z,9Z,11E,13E,17Z)-3OH(5,6,15)/22:0); PC(20:5(7Z,9Z,11E,13E,17Z)-3OH(5,6,15)/22:1(13Z)); PC(20:5(7Z,9Z,11E,13E,17Z)-3OH(5,6,15)/22:2(13Z,16Z)); PC(20:5(7Z,9Z,11E,13E,17Z)-3OH(5,6,15)/22:3(10Z,13Z,16Z)); PC(20:5(7Z,9Z,11E,13E,17Z)-3OH(5,6,15)/22:4(7Z,10Z,13Z,16Z)); PC(20:5(7Z,9Z,11E,13E,17Z)-3OH(5,6,15)/22:5(4Z,7Z,10Z,13Z,16Z)); PC(20:5(7Z,9Z,11E,13E,17Z)-3OH(5,6,15)/22:5(7Z,10Z,13Z,16Z,19Z)); PC(20:5(7Z,9Z,11E,13E,17Z)-3OH(5,6,15)/22:6(4Z,7Z,10Z,13Z,16Z,19Z)); PC(20:5(7Z,9Z,11E,13E,17Z)-3OH(5,6,15)/24:0); PC(20:5(7Z,9Z,11E,13E,17Z)-3OH(5,6,15)/24:1(15Z)); PC(20:5(7Z,9Z,11E,13E,17Z)-3OH(5,6,15)/2:0); PC(20:5(7Z,9Z,11E,13E,17Z)-3OH(5,6,15)/DiMe(11,3)); PC(20:5(7Z,9Z,11E,13E,17Z)-3OH(5,6,15)/DiMe(11,5)); PC(20:5(7Z,9Z,11E,13E,17Z)-3OH(5,6,15)/DiMe(13,5)); PC(20:5(7Z,9Z,11E,13E,17Z)-3OH(5,6,15)/DiMe(9,3)); PC(20:5(7Z,9Z,11E,13E,17Z)-3OH(5,6,15)/DiMe(9,5)); PC(20:5(7Z,9Z,11E,13E,17Z)-3OH(5,6,15)/P-16:0); PC(20:5(7Z,9Z,11E,13E,17Z)-3OH(5,6,15)/P-18:0); PC(20:5(7Z,9Z,11E,13E,17Z)-3OH(5,6,15)/P-18:1(11Z)); PC(20:5(7Z,9Z,11E,13E,17Z)-3OH(5,6,15)/P-18:1(9Z)); PC(22:0/18:1(12Z)-2OH(9,10)); PC(22:0/18:1(12Z)-O(9S,10R)); PC(22:0/18:1(9Z)-O(12,13)); PC(22:0/18:2(10E,12Z)+=O(9)); PC(22:0/18:2(9Z,11E)+=O(13)); PC(22:0/18:3(10,12,15)-OH(9)); PC(22:0/18:3(9,11,15)-OH(13)); PC(22:0/20:3(5Z,11Z,14Z)-O(8,9)); PC(22:0/20:3(5Z,8Z,11Z)-O(14R,15S)); PC(22:0/20:3(5Z,8Z,14Z)-O(11S,12R)); PC(22:0/20:3(6,8,11)-OH(5)); PC(22:0/20:3(8Z,11Z,14Z)-2OH(5,6)); PC(22:0/20:3(8Z,11Z,14Z)-O(5,6)); PC(22:0/20:4(5E,8Z,12Z,14Z)-OH(11R)); PC(22:0/20:4(5Z,7E,11Z,14Z)-OH(9)); PC(22:0/20:4(5Z,8Z,10E,14Z)-OH(12S)); PC(22:0/20:4(5Z,8Z,11Z,13E)+=O(15)); PC(22:0/20:4(5Z,8Z,11Z,13E)-OH(15S)); PC(22:0/20:4(5Z,8Z,11Z,14Z)-OH(16R)); PC(22:0/20:4(5Z,8Z,11Z,14Z)-OH(17)); PC(22:0/20:4(5Z,8Z,11Z,14Z)-OH(18R)); PC(22:0/20:4(5Z,8Z,11Z,14Z)-OH(19S)); PC(22:0/20:4(5Z,8Z,11Z,14Z)-OH(20)); PC(22:0/20:4(6E,8Z,11Z,13E)-2OH(5S,15S)); PC(22:0/20:4(6E,8Z,11Z,14Z)+=O(5)); PC(22:0/20:4(6E,8Z,11Z,14Z)-OH(5S)); PC(22:0/20:4(6Z,8E,10E,14Z)-2OH(5S,12R)); PC(22:0/20:4(7E,9E,11Z,13E)-3OH(5S,6R,15S)); PC(22:0/20:4(8Z,11Z,14Z,17Z)-2OH(5S,6R)); PC(22:0/20:5(5Z,8Z,10E,14Z,17Z)-OH(12)); PC(22:0/20:5(5Z,8Z,11Z,14Z,16E)-OH(18)); PC(22:0/20:5(5Z,8Z,11Z,14Z,16E)-OH(18R)); PC(22:0/20:5(6E,8Z,11Z,14Z,17Z)-OH(5)); PC(22:0/20:5(7Z,9Z,11E,13E,17Z)-3OH(5,6,15)); PC(22:0/22:5(4Z,7Z,10Z,13Z,19Z)-O(16,17)); PC(22:0/22:6(4Z,7Z,10Z,12E,16Z,19Z)-OH(14)); PC(22:0/22:6(4Z,7Z,10Z,13E,15E,19Z)-OH(17)); PC(22:0/22:6(4Z,7Z,11E,13Z,15E,19Z)-2OH(10S,17)); PC(22:0/22:6(4Z,8Z,10Z,13Z,16Z,19Z)-OH(7)); PC(22:0/22:6(5Z,7Z,10Z,13Z,16Z,19Z)-OH(4)); PC(22:0/22:6(5Z,8E,10Z,13Z,15E,19Z)-2OH(7S, 17S)); PC(22:0/5-iso PGF2VI); PC(22:0/6 keto-PGF1alpha); PC(22:0/LTE4); PC(22:0/PGD1); PC(22:0/PGD2); PC(22:0/PGE1); PC(22:0/PGE2); PC(22:0/PGF1alpha); PC(22:0/PGF2alpha); PC(22:0/PGJ2); PC(22:0/TXB2); PC(22:1(13Z)/18:1(12Z)-2OH(9,10)); PC(22:1(13Z)/18:1(12Z)-O(9S,10R)); PC(22:1(13Z)/18:1(9Z)-O(12,13)); PC(22:1(13Z)/18:2(10E,12Z)+=O(9)); PC(22:1(13Z)/18:2(9Z,11E)+=O(13)); PC(22:1(13Z)/18:3(10,12,15)-OH(9)); PC(22:1(13Z)/18:3(9,11,15)-OH(13)); PC(22:1(13Z)/20:3(5Z,11Z,14Z)-O(8,9)); PC(22:1(13Z)/20:3(5Z,8Z,11Z)-O(14R,15S)); PC(22:1(13Z)/20:3(5Z,8Z,14Z)-O(11S,12R)); PC(22:1(13Z)/20:3(6,8,11)-OH(5)); PC(22:1(13Z)/20:3(8Z,11Z,14Z)-2OH(5,6)); PC(22:1(13Z)/20:3(8Z,11Z,14Z)-O(5,6)); PC(22:1(13Z)/20:4(5E,8Z,12Z,14Z)-OH(11R)); PC(22:1(13Z)/20:4(5Z,7E,11Z,14Z)-OH(9)); PC(22:1(13Z)/20:4(5Z,8Z,10E,14Z)-OH(12S)); PC(22:1(13Z)/20:4(5Z,8Z,11Z,13E)+=O(15)); PC(22:1(13Z)/20:4(5Z,8Z,11Z,13E)-OH(15S)); PC(22:1(13Z)/20:4(5Z,8Z,11Z,14Z)-OH(16R)); PC(22:1(13Z)/20:4(5Z,8Z,11Z,14Z)-OH(17)); PC(22:1(13Z)/20:4(5Z,8Z,11Z,14Z)-OH(18R)); PC(22:1(13Z)/20:4(5Z,8Z,11Z,14Z)-OH(19S)); PC(22:1(13Z)/20:4(5Z,8Z,11Z,14Z)-OH(20)); PC(22:1(13Z)/20:4(6E,8Z,11Z,13E)-2OH(5S,15S)); PC(22:1(13Z)/20:4(6E,8Z,11Z,14Z)+=O(5)); PC(22:1(13Z)/20:4(6E,8Z,11Z,14Z)-OH(5S)); PC(22:1(13Z)/20:4(6Z,8E,10E,14Z)-2OH(5S,12R)); PC(22:1(13Z)/20:4(7E,9E,11Z,13E)-3OH(5S,6R,15S)); PC(22:1(13Z)/20:4(8Z,11Z,14Z,17Z)-2OH(5S,6R)); PC(22:1(13Z)/20:5(5Z,8Z,10E,14Z,17Z)-OH(12)); PC(22:1(13Z)/20:5(5Z,8Z,11Z,14Z,16E)-OH(18)); PC(22:1(13Z)/20:5(5Z,8Z,11Z,14Z,16E)-OH(18R)); PC(22:1(13Z)/20:5(6E,8Z,11Z,14Z,17Z)-OH(5)); PC(22:1(13Z)/20:5(7Z,9Z,11E,13E,17Z)-3OH(5,6,15)); PC(22:1(13Z)/22:5(4Z,7Z,10Z,13Z,19Z)-O(16,17)); PC(22:1(13Z)/22:6(4Z,7Z,10Z,12E,16Z,19Z)-OH(14)); PC(22:1(13Z)/22:6(4Z,7Z,10Z,13E,15E,19Z)-OH(17)); PC(22:1(13Z)/22:6(4Z,7Z,11E,13Z,15E,19Z)-2OH(10S,17)); PC(22:1(13Z)/22:6(4Z,8Z,10Z,13Z,16Z,19Z)-OH(7)); PC(22:1(13Z)/22:6(5Z,7Z,10Z,13Z,16Z,19Z)-OH(4)); PC(22:1(13Z)/22:6(5Z,8E,10Z,13Z,15E,19Z)-2OH(7S, 17S)); PC(22:1(13Z)/5-iso PGF2VI); PC(22:1(13Z)/6 keto-PGF1alpha); PC(22:1(13Z)/LTE4); PC(22:1(13Z)/PGD1); PC(22:1(13Z)/PGD2); PC(22:1(13Z)/PGE1); PC(22:1(13Z)/PGE2); PC(22:1(13Z)/PGF1alpha); PC(22:1(13Z)/PGF2alpha); PC(22:1(13Z)/PGJ2); PC(22:1(13Z)/TXB2); PC(22:2(13Z,16Z)/18:1(12Z)-2OH(9,10)); PC(22:2(13Z,16Z)/18:1(12Z)-O(9S,10R)); PC(22:2(13Z,16Z)/18:1(9Z)-O(12,13)); PC(22:2(13Z,16Z)/18:2(10E,12Z)+=O(9)); PC(22:2(13Z,16Z)/18:2(9Z,11E)+=O(13)); PC(22:2(13Z,16Z)/18:3(10,12,15)-OH(9)); PC(22:2(13Z,16Z)/18:3(9,11,15)-OH(13)); PC(22:2(13Z,16Z)/20:3(5Z,11Z,14Z)-O(8,9)); PC(22:2(13Z,16Z)/20:3(5Z,8Z,11Z)-O(14R,15S)); PC(22:2(13Z,16Z)/20:3(5Z,8Z,14Z)-O(11S,12R)); PC(22:2(13Z,16Z)/20:3(6,8,11)-OH(5)); PC(22:2(13Z,16Z)/20:3(8Z,11Z,14Z)-2OH(5,6)); PC(22:2(13Z,16Z)/20:3(8Z,11Z,14Z)-O(5,6)); PC(22:2(13Z,16Z)/20:4(5E,8Z,12Z,14Z)-OH(11R)); PC(22:2(13Z,16Z)/20:4(5Z,7E,11Z,14Z)-OH(9)); PC(22:2(13Z,16Z)/20:4(5Z,8Z,10E,14Z)-OH(12S)); PC(22:2(13Z,16Z)/20:4(5Z,8Z,11Z,13E)+=O(15)); PC(22:2(13Z,16Z)/20:4(5Z,8Z,11Z,13E)-OH(15S)); PC(22:2(13Z,16Z)/20:4(5Z,8Z,11Z,14Z)-OH(16R)); PC(22:2(13Z,16Z)/20:4(5Z,8Z,11Z,14Z)-OH(17)); PC(22:2(13Z,16Z)/20:4(5Z,8Z,11Z,14Z)-OH(18R)); PC(22:2(13Z,16Z)/20:4(5Z,8Z,11Z,14Z)-OH(19S)); PC(22:2(13Z,16Z)/20:4(5Z,8Z,11Z,14Z)-OH(20)); PC(22:2(13Z,16Z)/20:4(6E,8Z,11Z,13E)-2OH(5S,15S)); PC(22:2(13Z,16Z)/20:4(6E,8Z,11Z,14Z)+=O(5)); PC(22:2(13Z,16Z)/20:4(6E,8Z,11Z,14Z)-OH(5S)); PC(22:2(13Z,16Z)/20:4(6Z,8E,10E,14Z)-2OH(5S,12R)); PC(22:2(13Z,16Z)/20:4(7E,9E,11Z,13E)-3OH(5S,6R,15S)); PC(22:2(13Z,16Z)/20:4(8Z,11Z,14Z,17Z)-2OH(5S,6R)); PC(22:2(13Z,16Z)/20:5(5Z,8Z,10E,14Z,17Z)-OH(12)); PC(22:2(13Z,16Z)/20:5(5Z,8Z,11Z,14Z,16E)-OH(18)); PC(22:2(13Z,16Z)/20:5(5Z,8Z,11Z,14Z,16E)-OH(18R)); PC(22:2(13Z,16Z)/20:5(6E,8Z,11Z,14Z,17Z)-OH(5)); PC(22:2(13Z,16Z)/20:5(7Z,9Z,11E,13E,17Z)-3OH(5,6,15)); PC(22:2(13Z,16Z)/22:5(4Z,7Z,10Z,13Z,19Z)-O(16,17)); PC(22:2(13Z,16Z)/22:6(4Z,7Z,10Z,12E,16Z,19Z)-OH(14)); PC(22:2(13Z,16Z)/22:6(4Z,7Z,10Z,13E,15E,19Z)-OH(17)); PC(22:2(13Z,16Z)/22:6(4Z,7Z,11E,13Z,15E,19Z)-2OH(10S,17)); PC(22:2(13Z,16Z)/22:6(4Z,8Z,10Z,13Z,16Z,19Z)-OH(7)); PC(22:2(13Z,16Z)/22:6(5Z,7Z,10Z,13Z,16Z,19Z)-OH(4)); PC(22:2(13Z,16Z)/22:6(5Z,8E,10Z,13Z,15E,19Z)-2OH(7S, 17S)); PC(22:2(13Z,16Z)/5-iso PGF2VI); PC(22:2(13Z,16Z)/6 keto-PGF1alpha); PC(22:2(13Z,16Z)/LTE4); PC(22:2(13Z,16Z)/PGD1); PC(22:2(13Z,16Z)/PGD2); PC(22:2(13Z,16Z)/PGE1); PC(22:2(13Z,16Z)/PGE2); PC(22:2(13Z,16Z)/PGF1alpha); PC(22:2(13Z,16Z)/PGF2alpha); PC(22:2(13Z,16Z)/PGJ2); PC(22:2(13Z,16Z)/TXB2); PC(22:3(10Z,13Z,16Z)/18:1(12Z)-2OH(9,10)); PC(22:3(10Z,13Z,16Z)/18:1(12Z)-O(9S,10R)); PC(22:3(10Z,13Z,16Z)/18:1(9Z)-O(12,13)); PC(22:3(10Z,13Z,16Z)/18:2(10E,12Z)+=O(9)); PC(22:3(10Z,13Z,16Z)/18:2(9Z,11E)+=O(13)); PC(22:3(10Z,13Z,16Z)/18:3(10,12,15)-OH(9)); PC(22:3(10Z,13Z,16Z)/18:3(9,11,15)-OH(13)); PC(22:3(10Z,13Z,16Z)/20:3(5Z,11Z,14Z)-O(8,9)); PC(22:3(10Z,13Z,16Z)/20:3(5Z,8Z,11Z)-O(14R,15S)); PC(22:3(10Z,13Z,16Z)/20:3(5Z,8Z,14Z)-O(11S,12R)); PC(22:3(10Z,13Z,16Z)/20:3(6,8,11)-OH(5)); PC(22:3(10Z,13Z,16Z)/20:3(8Z,11Z,14Z)-2OH(5,6)); PC(22:3(10Z,13Z,16Z)/20:3(8Z,11Z,14Z)-O(5,6)); PC(22:3(10Z,13Z,16Z)/20:4(5E,8Z,12Z,14Z)-OH(11R)); PC(22:3(10Z,13Z,16Z)/20:4(5Z,7E,11Z,14Z)-OH(9)); PC(22:3(10Z,13Z,16Z)/20:4(5Z,8Z,10E,14Z)-OH(12S)); PC(22:3(10Z,13Z,16Z)/20:4(5Z,8Z,11Z,13E)+=O(15)); PC(22:3(10Z,13Z,16Z)/20:4(5Z,8Z,11Z,13E)-OH(15S)); PC(22:3(10Z,13Z,16Z)/20:4(5Z,8Z,11Z,14Z)-OH(16R)); PC(22:3(10Z,13Z,16Z)/20:4(5Z,8Z,11Z,14Z)-OH(17)); PC(22:3(10Z,13Z,16Z)/20:4(5Z,8Z,11Z,14Z)-OH(18R)); PC(22:3(10Z,13Z,16Z)/20:4(5Z,8Z,11Z,14Z)-OH(19S)); PC(22:3(10Z,13Z,16Z)/20:4(5Z,8Z,11Z,14Z)-OH(20)); PC(22:3(10Z,13Z,16Z)/20:4(6E,8Z,11Z,13E)-2OH(5S,15S)); PC(22:3(10Z,13Z,16Z)/20:4(6E,8Z,11Z,14Z)+=O(5)); PC(22:3(10Z,13Z,16Z)/20:4(6E,8Z,11Z,14Z)-OH(5S)); PC(22:3(10Z,13Z,16Z)/20:4(6Z,8E,10E,14Z)-2OH(5S,12R)); PC(22:3(10Z,13Z,16Z)/20:4(7E,9E,11Z,13E)-3OH(5S,6R,15S)); PC(22:3(10Z,13Z,16Z)/20:4(8Z,11Z,14Z,17Z)-2OH(5S,6R)); PC(22:3(10Z,13Z,16Z)/20:5(5Z,8Z,10E,14Z,17Z)-OH(12)); PC(22:3(10Z,13Z,16Z)/20:5(5Z,8Z,11Z,14Z,16E)-OH(18)); PC(22:3(10Z,13Z,16Z)/20:5(5Z,8Z,11Z,14Z,16E)-OH(18R)); PC(22:3(10Z,13Z,16Z)/20:5(6E,8Z,11Z,14Z,17Z)-OH(5)); PC(22:3(10Z,13Z,16Z)/20:5(7Z,9Z,11E,13E,17Z)-3OH(5,6,15)); PC(22:3(10Z,13Z,16Z)/22:5(4Z,7Z,10Z,13Z,19Z)-O(16,17)); PC(22:3(10Z,13Z,16Z)/22:6(4Z,7Z,10Z,12E,16Z,19Z)-OH(14)); PC(22:3(10Z,13Z,16Z)/22:6(4Z,7Z,10Z,13E,15E,19Z)-OH(17)); PC(22:3(10Z,13Z,16Z)/22:6(4Z,7Z,11E,13Z,15E,19Z)-2OH(10S,17)); PC(22:3(10Z,13Z,16Z)/22:6(4Z,8Z,10Z,13Z,16Z,19Z)-OH(7)); PC(22:3(10Z,13Z,16Z)/22:6(5Z,7Z,10Z,13Z,16Z,19Z)-OH(4)); PC(22:3(10Z,13Z,16Z)/22:6(5Z,8E,10Z,13Z,15E,19Z)-2OH(7S, 17S)); PC(22:3(10Z,13Z,16Z)/5-iso PGF2VI); PC(22:3(10Z,13Z,16Z)/6 keto-PGF1alpha); PC(22:3(10Z,13Z,16Z)/LTE4); PC(22:3(10Z,13Z,16Z)/PGD1); PC(22:3(10Z,13Z,16Z)/PGD2); PC(22:3(10Z,13Z,16Z)/PGE1); PC(22:3(10Z,13Z,16Z)/PGE2); PC(22:3(10Z,13Z,16Z)/PGF1alpha); PC(22:3(10Z,13Z,16Z)/PGF2alpha); PC(22:3(10Z,13Z,16Z)/PGJ2); PC(22:3(10Z,13Z,16Z)/TXB2); PC(22:4(7Z,10Z,13Z,16Z)/18:1(12Z)-2OH(9,10)); PC(22:4(7Z,10Z,13Z,16Z)/18:1(12Z)-O(9S,10R)); PC(22:4(7Z,10Z,13Z,16Z)/18:1(9Z)-O(12,13)); PC(22:4(7Z,10Z,13Z,16Z)/18:2(10E,12Z)+=O(9)); PC(22:4(7Z,10Z,13Z,16Z)/18:2(9Z,11E)+=O(13)); PC(22:4(7Z,10Z,13Z,16Z)/18:3(10,12,15)-OH(9)); PC(22:4(7Z,10Z,13Z,16Z)/18:3(9,11,15)-OH(13)); PC(22:4(7Z,10Z,13Z,16Z)/20:3(5Z,11Z,14Z)-O(8,9)); PC(22:4(7Z,10Z,13Z,16Z)/20:3(5Z,8Z,11Z)-O(14R,15S)); PC(22:4(7Z,10Z,13Z,16Z)/20:3(5Z,8Z,14Z)-O(11S,12R)); PC(22:4(7Z,10Z,13Z,16Z)/20:3(6,8,11)-OH(5)); PC(22:4(7Z,10Z,13Z,16Z)/20:3(8Z,11Z,14Z)-2OH(5,6)); PC(22:4(7Z,10Z,13Z,16Z)/20:3(8Z,11Z,14Z)-O(5,6)); PC(22:4(7Z,10Z,13Z,16Z)/20:4(5E,8Z,12Z,14Z)-OH(11R)); PC(22:4(7Z,10Z,13Z,16Z)/20:4(5Z,7E,11Z,14Z)-OH(9)); PC(22:4(7Z,10Z,13Z,16Z)/20:4(5Z,8Z,10E,14Z)-OH(12S)); PC(22:4(7Z,10Z,13Z,16Z)/20:4(5Z,8Z,11Z,13E)+=O(15)); PC(22:4(7Z,10Z,13Z,16Z)/20:4(5Z,8Z,11Z,13E)-OH(15S)); PC(22:4(7Z,10Z,13Z,16Z)/20:4(5Z,8Z,11Z,14Z)-OH(16R)); PC(22:4(7Z,10Z,13Z,16Z)/20:4(5Z,8Z,11Z,14Z)-OH(17)); PC(22:4(7Z,10Z,13Z,16Z)/20:4(5Z,8Z,11Z,14Z)-OH(18R)); PC(22:4(7Z,10Z,13Z,16Z)/20:4(5Z,8Z,11Z,14Z)-OH(19S)); PC(22:4(7Z,10Z,13Z,16Z)/20:4(5Z,8Z,11Z,14Z)-OH(20)); PC(22:4(7Z,10Z,13Z,16Z)/20:4(6E,8Z,11Z,13E)-2OH(5S,15S)); PC(22:4(7Z,10Z,13Z,16Z)/20:4(6E,8Z,11Z,14Z)+=O(5))

Protein: Phosphatidylethanolamine-binding protein 1 (gene PEBP1, UniProt P30086, HMDBP07304, locus 12q24.23); also called HCNP, HCNPpp, Hippocampal cholinergic neurostimulating peptide, Neuropolypeptide h3, PEBP-1, Prostatic-binding protein, RKIP, Raf kinase inhibitor protein (part 8 of 11)